Starch and sucrose metabolism in an organism or community that the file does not name
Subsystem of SRR9220300.asm1 (Gibbons-Lab/2021_microbiome_course_data), a genome-scale metabolic model of an organism or community that the file does not name. It holds 13 reactions and 13 genes.
The model file names no subsystems; reactions are grouped by the subsystem or pathway that their identifiers have in BiGG, VMH, KEGG or MetaCyc, so a group may be only a fragment of its pathway.

- Cellobiose + H2O <=> 2 D-Glucose in the cytosol. Beta-glucosidase (EC 3.2.1.21, 3.2.1.74), encoded by k141_25_5 or k141_68_2.
- H2O + Maltose 6'-phosphate <=> D-Glucose 6-phosphate + D-Glucose in the cytosol. Maltose 6  phosphate glucosidase (EC 3.2.1.122), no gene assigned.
- H2O + Sucrose 6-phosphate => Beta-D-fructose + D-Glucose 6-phosphate in the cytosol. FFSD_2, encoded by k141_15_71.
- 4 ADPglucose => 4 ADP + Glycogen 4 units linear glucan + 4 H+ in the cytosol. Glycogen synthase  ADPGlc   4 units, no gene assigned.
- Glycogen 4 units linear glucan => Branching glycogen 4 units in the cytosol. 1 4 alpha glucan branching enzyme  glyg4n   bglyg4n, encoded by k141_73_4.
- Branching glycogen 4 units + 4 Phosphate => 4 D-Glucose 1-phosphate in the cytosol. Glycogen phosphorylase  4 units, encoded by k141_8_2.
- Branching glycogen 4 units => Glycogen 4 units linear glucan in the cytosol. Glycogen debranching enzyme  bglyg4n   glyg4n, encoded by k141_47_25.
- Glycogen 4 units linear glucan + 4 Phosphate => 4 D-Glucose 1-phosphate in the cytosol. Glycogen phosphorylase  4 units, encoded by k141_8_2.
- Branching glycogen 4 units + H2O => Maltotetraose in the cytosol. Isoamylase, encoded by k141_47_25.
- ATP + Maltose <=> ADP + H+ + Alpha-maltose 1-phosphate in the cytosol. RXN-12960, encoded by k141_51_11.
- 2 Alpha-maltose 1-phosphate => Glycogen 4 units linear glucan + 2 Phosphate in the cytosol. Maltosyltransferase  4 units specific, encoded by k141_72_34.
- H2O + Maltose => 2 D-Glucose in the cytosol. Alpha glucosidase (EC 3.2.1.20), encoded by k141_14_19 or k141_14_21 or k141_15_23 or k141_76_27.
- Maltose + Phosphate => H2O + Maltose 6'-phosphate in the cytosol. MNXR86162, encoded by k141_67_17.